De Novo Triacylglycerol Biosynthesis TG(18:0/20:3(8Z,11Z,14Z)/22:5(4Z,7Z,10Z,13Z,16Z)) (SMP0090035, PW091055)

Organism: Rattus norvegicus
Category: Metabolite Pathway / Metabolic

Description
A triglyceride (TG, triacylglycerol, TAG, or triacylglyceride) is an ester derived from glycerol and three fatty acids. Triglycerides are the main constituents of body fat in humans and other animals, as well as vegetable fat. They are also present in the blood to enable the bidirectional transference of adipose fat and blood glucose from the liver, and are a major component of human skin oils (Wikipedia). De novo biosynthesis of triglycerides is also known as the phosphatidic acid pathway, and it is mainly associated with the liver and adipose tissue. All membrane-localized enzymes are coloured dark green in the image. First, dihydroxyacetone phosphate (or glycerone phosphate) from glycolysis is used by the cytosolic enzyme glycerol-3-phosphate dehydrogenase [NAD(+)] to synthesize sn-glycerol 3-phosphate. Second, the mitochondrial outer membrane enzyme glycerol-3-phosphate acyltransferase esterifies an acyl-group to the sn-1 position of sn-glycerol 3-phosphate to form 1-acyl-sn-glycerol 3-phosphate (lysophosphatidic acid or LPA). The next three steps are localized to the endoplasmic reticulum membrane. The enzyme 1-acyl-sn-glycerol-3-phosphate acyltransferase converts LPA into phosphatidic acid (1,2-diacyl-sn-glycerol 3-phosphate) by esterifying an acyl-group to the sn-2 position of the glycerol backbone. Next, magnesium-dependent phosphatidate phosphatase catalyzes the conversion of phosphatidic acid into diacylglycerol. Last, the enzyme diacylglycerol O-acyltransferase synthesizes triacylglycerol from diacylglycerol and a fatty acyl-CoA.

Proteins
Glycerol-3-phosphate dehydrogenase [NAD(+)] (Gpd1l, D3ZAP9); Glycerol-3-phosphate acyltransferase 2, mitochondrial (Gpat2, D3ZI76); 1-acylglycerol-3-phosphate O-acyltransferase 1; Lipin 2; Diacylglycerol O-acyltransferase 1 (Dgat1, Q9ERM3)

Metabolites
Coenzyme A; DG(18:0/20:3(8Z,11Z,14Z)/0:0); Dihomo-gamma-Linolenoyl-CoA; Dihydroxyacetone phosphate; Glycerol 3-phosphate; Hydrogen Ion; LPA(18:0/0:0); NAD; NADH; Osbondoyl-CoA; PA(18:0/20:3(8Z,11Z,14Z)); Phosphate; Stearoyl-CoA; TG(18:0/20:3(8Z,11Z,14Z)/22:5(4Z,7Z,10Z,13Z,16Z)); Water

Reactions
1. NADH + Dihydroxyacetone phosphate + Hydrogen Ion => NAD + Glycerol 3-phosphate; enzyme: Glycerol-3-phosphate dehydrogenase [NAD(+)], cytoplasmic (Gpd1l)
2. Stearoyl-CoA + Glycerol 3-phosphate => Coenzyme A + LPA(18:0/0:0); enzyme: Glycerol-3-phosphate acyltransferase 2, mitochondrial (Gpat2)
3. Transport: LPA(18:0/0:0) [Mitochondrial Outer Membrane] => LPA(18:0/0:0) [Endoplasmic Reticulum Membrane]
4. LPA(18:0/0:0) + Dihomo-gamma-Linolenoyl-CoA => Coenzyme A + PA(18:0/20:3(8Z,11Z,14Z)); enzyme: 1-acylglycerol-3-phosphate O-acyltransferase 1
5. Water + PA(18:0/20:3(8Z,11Z,14Z)) => DG(18:0/20:3(8Z,11Z,14Z)/0:0) + Phosphate; enzyme: Lipin 2
6. Osbondoyl-CoA + DG(18:0/20:3(8Z,11Z,14Z)/0:0) => Coenzyme A + TG(18:0/20:3(8Z,11Z,14Z)/22:5(4Z,7Z,10Z,13Z,16Z)); enzyme: Diacylglycerol O-acyltransferase (Dgat1)

Linked pathways
Glycolysis via Dihydroxyacetone phosphate

References
PMID 15057822, PMID 22673903